One subsystem of AGORA2 Escherichia coli TW14301, a genome-scale metabolic model of Escherichia coli TW14301, version 2.01: 20 reactions and 13 genes.

- adenosyl-cobyric acid + 1-Aminopropan-2-ol + ATP → Adenosyl cobinamide + ADP + H+ + phosphate in the cytosol. adenosylcobinamide-phosphate synthase (EC 6.3.1.10), encoded by 1005526.3.1454.peg.
- Adenosyl cobinamide + ATP → Adenosyl cobinamide phosphate + ADP + H+ in the cytosol. Adenosyl cobinamide kinase (EC 2.7.1.156), encoded by ECTW14301_RS0126435.
- Adenosyl cobinamide phosphate + GTP + H+ → Adenosine-GDP-cobinamide + Diphosphate in the cytosol. Adenosyl cobinamide phosphate guanyltransferase (EC 2.7.1.156), encoded by 1005526.3.2556_35.peg.
- Adenosine-GDP-cobinamide + N1-(alpha-D-ribosyl)-5,6-dimethylbenzimidazole → Adenosylcobalamin + GMP + H+ in the cytosol. Adenosylcobalamin 5-phosphate synthase (EC 3.1.3.73), encoded by 1005526.3.2555_37.peg.
- ATP + Cob(I)alamin + H+ ⇌ Adenosylcobalamin + triphosphate(5-) in the cytosol. cob(I)alamin adenosyltransferase (EC 2.5.1.17), no gene assigned.
- ATP + Cobinamide + H+ ⇌ Adenosyl cobinamide + triphosphate(5-) in the cytosol. Cobinamide adenyltransferase (EC 2.5.1.17), encoded by ECTW14301_RS20520 or ECTW14301_RS16065.
- Adenosyl cobinamide + GTP → Adenosyl cobinamide phosphate + GDP + H+ in the cytosol. Adenosyl cobinamide kinase (GTP) (EC 2.7.1.156), encoded by ECTW14301_RS0126435.
- adenosyl-cobyric acid + D-1-Aminopropan-2-ol O-phosphate + ATP → Adenosyl cobinamide phosphate + ADP + H+ + phosphate in the cytosol. adenosylcobinamide-phosphate synthase (EC 6.3.1.10), encoded by 1005526.3.1454.peg.
- S-Adenosyl-L-methionine + cobalt-precorrin 4 → S-Adenosyl-L-homocysteine + cobalt-precorrin 5 + H+ in the cytosol. precorrin-4 C11-methyltransferase (EC 2.1.1.133), no gene assigned.
- S-Adenosyl-L-methionine + Precorrin 1 ⇌ S-Adenosyl-L-homocysteine + dihydrosirohydrochlorin in the cytosol. S adenosyl L methionine precorrin 1 C methyltransferase, encoded by ECTW14301_RS05475.
- S-Adenosyl-L-methionine + Uroporphyrinogen III ⇌ S-Adenosyl-L-homocysteine + H+ + Precorrin 1 in the cytosol. S adenosyl L methionine uroporphyrinogen III C methyltransferase, encoded by ECTW14301_RS05475.
- dihydrosirohydrochlorin + NAD+ → H+ + NADH + sirohydrochlorin in the cytosol. sirohydrochlorin dehydrogenase (NAD) (EC 1.3.1.76, 2.1.1.107), encoded by 1005526.3.4046_1.peg or 1005526.3.4046_1.peg.
- Fe2+ + sirohydrochlorin → 3 H+ + Siroheme in the cytosol. sirohydrochlorin ferrochelatase (EC 2.1.1.107, 1.3.1.76, 4.99.1.4), encoded by ECTW14301_RS05475.
- S-Adenosyl-L-methionine + cobalt-precorrin 5 + H2O → Acetaldehyde + S-Adenosyl-L-homocysteine + cobalt-precorrin 6 + H+ in the cytosol. precorrin-5 C1-methyltransferase (EC 2.1.1.-), no gene assigned.
- 2 S-Adenosyl-L-methionine + Coproporphyrinogen III → 2 CO2 + 2 5-Deoxyadenosine + 2 L-methionine + Protoporphyrinogen IX in the cytosol. Oxygen Independent coproporphyrinogen-III oxidase (EC 1.3.99.22), encoded by ECTW14301_RS02755.
- 3 Fumarate + Protoporphyrinogen IX → Protoporphyrin + 3 Succinate in the cytosol. protoporphyrinogen oxidase (anaerobic) (EC 1.3.3.4), encoded by ECTW14301_RS02805.
- 2 Cob(II)yrinate a,c diamide + NADH → 2 Cob(I)yrinate a,c diamide + H+ + NAD+ in the cytosol. cob(II)yrinic acid a,c-diamide reductase (EC 1.16.8.1), no gene assigned.
- ATP + Cob(I)yrinate a,c diamide + H+ → Adenosyl cobyrinate diamide + triphosphate(5-) in the cytosol. cob(I)yrinic acid a,c-diamide adenosyltransferase (EC 2.5.1.17), encoded by 1005526.3.1775_31.peg or 1005526.3.858_31.peg.
- ATP + L-threonine → ADP + H+ + L-Threonine O-3-phosphate in the cytosol. L threonine kinase (EC 2.7.1.177), no gene assigned.
- N1-(5-Phospho-alpha-D-ribosyl)-5,6-dimethylbenzimidazole + H2O → phosphate + N1-(alpha-D-ribosyl)-5,6-dimethylbenzimidazole in the cytosol. alpha-ribazole 5-phosphate phosphatase (EC 3.1.3.-), encoded by ECTW14301_RS20915.

Genes: 1005526.3.2556_35.peg, 1005526.3.1454.peg, ECTW14301_RS0126435, 1005526.3.2555_37.peg, ECTW14301_RS20520, ECTW14301_RS16065, ECTW14301_RS02755, 1005526.3.1775_31.peg, 1005526.3.858_31.peg, ECTW14301_RS05475, ECTW14301_RS02805, ECTW14301_RS20915, 1005526.3.4046_1.peg

Subsystem: Vitamin B12 metabolism